Biotin metabolism in Helicobacter pylori SouthAfrica20
Subsystem of 1352356.3 (emmamglass/PATHGENN), a genome-scale metabolic model of Helicobacter pylori SouthAfrica20. It holds 6 reactions and 5 genes.
The model file names no subsystems; reactions are grouped by the subsystem or pathway that their identifiers have in BiGG, VMH, KEGG or MetaCyc, so a group may be only a fragment of its pathway.
Gene identifiers with a prefix, such as hpys:HPSA20_1357, appear to be sequence matches in KEGG and can belong to other species.

- Malonyl-CoA + S-Adenosyl-L-methionine <=> Malonyl-CoA methyl ester + S-Adenosyl-homocysteine in the cytosol. S-Adenosyl-L-Methionine:Malonyl-Coa O-Methyltransferase (EC 2.1.1.197), encoded by hpys:HPSA20_1357.
- BIOT + ATP => Biotinyl-5-AMP + PPi in the cytosol. Biotin:CoA ligase (AMP-forming) (EC 6.2.1.11, 6.3.4.10, 6.3.4.11), encoded by hpys:HPSA20_1218.
- Apo-[carboxylase] + Biotinyl-5-AMP <=> AMP + 2 H+ + Holo-[carboxylase] in the cytosol. Biotinyl-5'-AMP:apo-[carboxylase] ligase (AMP-forming) (EC 6.3.4.10, 6.3.4.11, 6.3.4.15), encoded by hpys:HPSA20_1218.
- Pimeloyl-CoA + L-Alanine + H+ <=> 8-Amino-7-oxononanoate + CoA + CO2 in the cytosol. 6-Carboxyhexanoyl-Coa:L-Alanine C-Carboxyhexanoyltransferase (Decarboxylating) (EC 2.3.1.47), encoded by hpys:HPSA20_0616.
- 8-Amino-7-oxononanoate + S-Adenosyl-L-methionine <=> 7-8-Diaminononanoate + S-Adenosyl-4-methylthio-2-oxobutanoate in the cytosol. 7,8-diaminonanoate transaminase (EC 2.6.1.62), encoded by hpys:HPSA20_1038.
- ATP + CO2 + 7-8-Diaminononanoate => Dethiobiotin + ADP + Phosphate + 3 H+ in the cytosol. 7,8-Diaminononanoate:carbon-dioxide cyclo-ligase (EC 6.3.3.3), encoded by hpys:HPSA20_0036.